S30_minglc_871_04-11-2021 (andreas-wagner-uzh/community-assembly-2022): Glyoxylate and dicarboxylate metabolism
Organism: an organism or community that the file does not name
6 reactions.
The model file names no subsystems; reactions are grouped by the subsystem or pathway that their identifiers have in BiGG, VMH, KEGG or MetaCyc, so a group may be only a fragment of its pathway.

- NAD + 1,2-Ethanediol <-> NADH + H+ + gcald in the cytosol. Glycol:NAD+ oxidoreductase, no gene assigned.
- (R)-3-Hydroxybutanoyl-CoA <-> H2O + b2coa in the cytosol. (3R)-3-Hydroxybutanoyl-CoA hydro-lyase, no gene assigned.
- O2 + oxa -> 2 CO2 + H2O2 in the cytosol. oxalate:oxygen oxidoreductase, no gene assigned.
- NADP + CO2 + glyc-R -> NADPH + H+ + Oxaloglycolate in the cytosol. D-Glycerate:NADP+ oxidoreductase (carboxylating), no gene assigned.
- NAD + meso-Tartrate <-> NADH + H+ + Oxaloglycolate in the cytosol. meso-Tartaric acid:NAD+ oxidoreductase, no gene assigned.
- NAD + for -> NADH + CO2 + H+ in the cytosol. Formate:NAD+ oxidoreductase, no gene assigned.